One subsystem of SRR9220221.asm1 (Gibbons-Lab/2021_microbiome_course_data), a genome-scale metabolic model of an organism or community that the file does not name: 10 reactions and 20 genes.
The model file names no subsystems; reactions are grouped by the subsystem or pathway that their identifiers have in BiGG, VMH, KEGG or MetaCyc, so a group may be only a fragment of its pathway.

- L-Alanine <-> D-Alanine in the cytosol. Alanine racemase (EC 5.1.1.1), encoded by k141_12_22 or k141_28_24 or k141_76_20.
- D-Alanine + FAD + H2O -> FADH2 + Ammonium + Pyruvate in the cytosol. D-Amino acid dehydrogenase (EC 1.4.99.1), encoded by k141_12_21.
- 2-Oxoglutarate + L-Alanine <-> L-Glutamate + Pyruvate in the cytosol. L-alanine transaminase (EC 2.6.1.2), encoded by k141_109_103 or k141_116_4 or k141_174_27.
- 2-Oxoglutarate + L-Aspartate <-> L-Glutamate + Oxaloacetate in the cytosol. Aspartate transaminase (EC 2.6.1.1), encoded by k141_109_103 or k141_116_4 or k141_11_20 or k141_174_27 or k141_1_28 or k141_217_75 or k141_231_60 or k141_76_19.
- L-Asparagine + H2O -> L-Aspartate + Ammonium in the periplasm. L-asparaginase (EC 3.5.1.1, 3.5.1.38, 3.5.5.4), encoded by k141_103_75 or k141_28_33.
- L-Asparagine + H2O -> L-Aspartate + Ammonium in the cytosol. L-asparaginase (EC 3.5.1.1, 3.5.1.38, 3.5.5.4), encoded by k141_103_75 or k141_140_9 or k141_230_51 or k141_28_33.
- L-Aspartate + ATP + L-Glutamine + H2O -> AMP + L-Asparagine + L-Glutamate + H+ + Diphosphate in the cytosol. Asparagine synthase (glutamine-hydrolysing) (EC 6.3.5.4), encoded by k141_140_9 or k141_232_28.
- L-Aspartate + ATP + Ammonium -> AMP + L-Asparagine + H+ + Diphosphate in the cytosol. Asparagine synthetase (EC 6.3.1.1, 6.3.5.4), encoded by k141_16_3 or k141_232_28 or k141_28_33.
- L-Aspartate + H2O + O2 -> Hydrogen peroxide + Ammonium + Oxaloacetate in the cytosol. L-aspartate oxidase (EC 1.4.3.16, 1.4.3.2), encoded by k141_240_55.
- L-Aspartate -> Fumarate + Ammonium in the cytosol. L-aspartase (EC 4.3.1.1), encoded by k141_81_77.

Genes: k141_12_22, k141_28_24, k141_76_20, k141_109_103, k141_116_4, k141_174_27, k141_103_75, k141_140_9, k141_230_51, k141_28_33, k141_232_28, k141_16_3, k141_240_55, k141_81_77, k141_11_20, k141_1_28, k141_217_75, k141_231_60, k141_76_19, k141_12_21

Subsystem: Alanine and Aspartate Metabolism